Path2Models BMID000000141596: Reactions with no subsystem (part 5 of 6)
Organism: Conexibacter woesei (strain DSM 14684 / JCM 11494 / NBRC 100937 / ID131577)
679 reactions and 758 genes.

- undecaprenyldiphosphonato-N-acetyl-(N-acetylglucosaminyl)muramoyl-L-alanyl-gamma-D-glutamyl-L-lysyl-D-alanyl-D-alanine + peptidoglycan <=> peptidoglycan + Undecaprenyl diphosphate in the intracellular. MNXR61525_i (EC 2.4.1.129), encoded by MetaCyc_GH82_16_MONOMER or MetaCyc_GH82_2676_MONOMER or MetaCyc_GH82_3802_MONOMER.
- H2O + peptidoglycan <=> N-acetylmuramate + a peptide in the intracellular. MNXR61806_i (EC 3.4.24.32, 3.5.1.28), encoded by MetaCyc_GH82_99_MONOMER or MetaCyc_GH82_4059_MONOMER.
- protein polypeptide chain <=> a peptide in the intracellular. MNXR61742_i (EC 3.4.11.15, 3.4.11.20, 3.4.11.21, 3.4.11.3, 3.4.11.6, 3.4.18.1, 3.4.21.-, 3.4.21.1, 3.4.21.10, 3.4.21.100, 3.4.21.102, 3.4.21.103, 3.4.21.106, 3.4.21.107, 3.4.21.108, 3.4.21.109, 3.4.21.112, 3.4.21.117, 3.4.21.118, 3.4.21.12, 3.4.21.19, 3.4.21.2, 3.4.21.20, 3.4.21.25, 3.4.21.26, 3.4.21.3, 3.4.21.34, 3.4.21.35, 3.4.21.36, 3.4.21.37, 3.4.21.39, 3.4.21.4, 3.4.21.48, 3.4.21.49, 3.4.21.50, 3.4.21.53, 3.4.21.57, 3.4.21.59, 3.4.21.61, 3.4.21.62, 3.4.21.63, 3.4.21.64, 3.4.21.65, 3.4.21.66, 3.4.21.67, 3.4.21.70, 3.4.21.71, 3.4.21.76, 3.4.21.78, 3.4.21.79, 3.4.21.80, 3.4.21.81, 3.4.21.82, 3.4.21.90, 3.4.21.91, 3.4.21.92, 3.4.21.93, 3.4.21.94, 3.4.21.96, 3.4.21.97, 3.4.21.99, 3.4.22.1, 3.4.22.10, 3.4.22.15, 3.4.22.16, 3.4.22.2, 3.4.22.25, 3.4.22.27, 3.4.22.3, 3.4.22.30, 3.4.22.31, 3.4.22.32, 3.4.22.33, 3.4.22.34, 3.4.22.35, 3.4.22.37, 3.4.22.38, 3.4.22.39, 3.4.22.41, 3.4.22.42, 3.4.22.43, 3.4.22.44, 3.4.22.46, 3.4.22.47, 3.4.22.48, 3.4.22.50, 3.4.22.51, 3.4.22.52, 3.4.22.6, 3.4.22.67, 3.4.22.7, 3.4.22.8, 3.4.23.1, 3.4.23.12, 3.4.23.16, 3.4.23.18, 3.4.23.19, 3.4.23.2, 3.4.23.20, 3.4.23.21, 3.4.23.22, 3.4.23.23, 3.4.23.24, 3.4.23.25, 3.4.23.26, 3.4.23.28, 3.4.23.29, 3.4.23.3, 3.4.23.30, 3.4.23.31, 3.4.23.32, 3.4.23.34, 3.4.23.40, 3.4.23.41, 3.4.23.42, 3.4.23.44, 3.4.23.47, 3.4.23.49, 3.4.23.5, 3.4.24.1, 3.4.24.11, 3.4.24.12, 3.4.24.15, 3.4.24.17, 3.4.24.18, 3.4.24.20, 3.4.24.21, 3.4.24.22, 3.4.24.23, 3.4.24.24, 3.4.24.25, 3.4.24.26, 3.4.24.27, 3.4.24.28, 3.4.24.29, 3.4.24.30, 3.4.24.31, 3.4.24.33, 3.4.24.34, 3.4.24.35, 3.4.24.36, 3.4.24.37, 3.4.24.38, 3.4.24.39, 3.4.24.40, 3.4.24.41, 3.4.24.42, 3.4.24.43, 3.4.24.44, 3.4.24.45, 3.4.24.46, 3.4.24.47, 3.4.24.48, 3.4.24.49, 3.4.24.50, 3.4.24.51, 3.4.24.52, 3.4.24.53, 3.4.24.54, 3.4.24.6, 3.4.24.60, 3.4.24.61, 3.4.24.62, 3.4.24.63, 3.4.24.65, 3.4.24.66, 3.4.24.67, 3.4.24.69, 3.4.24.72, 3.4.24.73, 3.4.24.74, 3.4.24.78, 3.4.24.81, 3.4.24.83, 3.4.24.85, 3.4.25.1, 5.3.4.1), encoded by MetaCyc_GH82_2663_MONOMER or MetaCyc_GH82_5420_MONOMER or MetaCyc_GH82_5892_MONOMER or MetaCyc_GH82_4622_MONOMER or MetaCyc_GH82_2945_MONOMER or MetaCyc_GH82_5314_MONOMER or MetaCyc_GH82_3369_MONOMER or MetaCyc_GH82_4939_MONOMER.
- H2O + a peptide <=> an L-amino acid + a peptide in the intracellular. MNXR61739_i (EC 3.4.11.1, 3.4.11.14, 3.4.11.16, 3.4.11.9, 3.4.16.5, 3.4.17.1, 3.4.17.18, 3.4.17.19), encoded by MetaCyc_GH82_3028_MONOMER or MetaCyc_GH82_4171_MONOMER or MetaCyc_GH82_5750_MONOMER or MetaCyc_GH82_4680_MONOMER or MetaCyc_GH82_5323_MONOMER.
- H2O + tripeptide <=> an L-amino acid + dipeptide in the intracellular. MNXR61746_i (EC 3.4.11.4), encoded by MetaCyc_GH82_3425_MONOMER.
- 5-L-glutamyl amino acid + a peptide <=> a (5-L-glutamyl)-L-peptide + an L-amino acid in the intracellular. MNXR61958_i (EC 2.3.2.2), encoded by MetaCyc_GH82_2772_MONOMER or MetaCyc_GH82_4704_MONOMER or MetaCyc_GH82_5077_MONOMER.
- H2O + a peptide with a leader sequence <=> a leader sequence + a peptide in the intracellular. MNXR61786_i (EC 3.4.21.89), encoded by MetaCyc_GH82_1849_MONOMER or MetaCyc_GH82_3704_MONOMER.
- H2O + a 5-oxoprolyl-peptide <=> a peptide + 5-oxo-L-prolinate in the intracellular. MNXR61767_i (EC 3.4.19.3, 3.4.19.6), encoded by MetaCyc_GH82_5753_MONOMER.
- a mitochondrial preprotein including a mitochondrial targeting sequence <=> a processed mitochondrial protein + a peptide in the intracellular. MNXR61811_i (EC 3.4.24.64), encoded by MetaCyc_GH82_4626_MONOMER.
- H2O + a O-sialoglycoprotein <=> a peptide in the intracellular. MNXR61809_i (EC 3.4.24.57), encoded by MetaCyc_GH82_2916_MONOMER.
- H2O + a protein with N-terminal methionine <=> L-methionine zwitterion + a peptide in the intracellular. MNXR61744_i (EC 3.4.11.18), encoded by MetaCyc_GH82_1373_MONOMER or MetaCyc_GH82_4789_MONOMER.
- thioredoxin + a protein-L-methionine-(R)-S-oxide <=> thioredoxin disulfide + H2O + L-methionine zwitterion in the intracellular. MNXR61474_i (EC 1.8.4.12), encoded by MetaCyc_GH82_5478_MONOMER.
- H(+) + 2 L-methionine zwitterion <=> S-methyl-L-methionine zwitterion + homocysteine zwitterion in the intracellular. MNXR2930_i (EC 2.1.1.10), encoded by MetaCyc_GH82_1629_MONOMER or MetaCyc_GH82_4417_MONOMER or MetaCyc_GH82_5381_MONOMER.
- thioredoxin + a protein-L-methionine-(S)-S-oxide <=> thioredoxin disulfide + H2O + L-methionine zwitterion in the intracellular. MNXR63596_i (EC 1.8.4.11), encoded by MetaCyc_GH82_4776_MONOMER.
- thioredoxin + ribonucleoside diphosphate <=> thioredoxin disulfide + H2O + 2'-deoxyribonucleoside diphosphate in the intracellular. 2'-Deoxyribonucleoside diphosphate:oxidized-thioredoxin 2'-oxidoreductase (EC 1.17.4.1), encoded by MetaCyc_GH82_5262_MONOMER or MetaCyc_GH82_1727_MONOMER or MetaCyc_GH82_1728_MONOMER or MetaCyc_GH82_5473_MONOMER. KEGG R04294.
- thioredoxin <=> thioredoxin disulfide + 2 e(-) in the intracellular. MNXR64198_i, no gene assigned.
- thioredoxin + ribonucleoside triphosphate <=> thioredoxin disulfide + H2O + 2'-deoxyribonucleoside triphosphate in the intracellular. 2'-Deoxyribonucleoside triphosphate:oxydized-thioredoxin 2'-oxidoreductase (EC 1.17.4.2), encoded by MetaCyc_GH82_5262_MONOMER. KEGG R04315.
- 2'-deoxyribonucleoside triphosphate + DNA <=> diphosphate(3-) + DNA in the intracellular. Deoxynucleoside triphosphate:DNA deoxynucleotidyltransferase (EC 2.7.7.31, 2.7.7.49, 2.7.7.7), encoded by MetaCyc_GH82_2850_MONOMER or MetaCyc_GH82_3630_MONOMER or MetaCyc_GH82_4282_MONOMER or MetaCyc_GH82_2_MONOMER or MetaCyc_GH82_380_MONOMER or MetaCyc_GH82_2883_MONOMER or MetaCyc_GH82_3497_MONOMER or MetaCyc_GH82_5334_MONOMER. KEGG R00379.
- H2O + a RNA-DNA hybrid <=> DNA + a nucleoside monophosphate in the intracellular. MNXR61655_i (EC 3.1.26.4), encoded by MetaCyc_GH82_3687_MONOMER or MetaCyc_GH82_2986_MONOMER or MetaCyc_GH82_3703_MONOMER.
- a tRNA precursor with a 5' extension and a short 3' extension <=> a tRNA precursor with a 5' extension + a nucleoside monophosphate in the intracellular. MNXR38001_i (EC 3.1.13.5), encoded by MetaCyc_GH82_5446_MONOMER.
- a tRNA precursor with a 5' extension and a long 3' trailer <=> a tRNA precursor with a 5' extension + a nucleoside monophosphate in the intracellular. MNXR37944_i (EC 3.1.13.1), encoded by MetaCyc_GH82_4621_MONOMER.
- ribonucleoside diphosphate + a tRNA precursor with a 5' extension <=> a tRNA precursor with a 5' extension and a short 3' extension + phosphate in the intracellular. MNXR37999_i (EC 2.7.7.56), encoded by MetaCyc_GH82_1879_MONOMER.
- a tRNA precursor with a 5' extension and a long 3' trailer <=> a tRNA precursor with a 5' extension and a short 3' extension + a nucleoside monophosphate in the intracellular. MNXR37998_i (EC 3.1.13.1), encoded by MetaCyc_GH82_3218_MONOMER or MetaCyc_GH82_4621_MONOMER.
- a tRNA precursor with a 5' extension and a short 3' extension <=> a single-stranded RNA + a tRNA precursor with a short 3' extension in the intracellular. MNXR19665_i (EC 3.1.26.5), encoded by MetaCyc_GH82_3218_MONOMER or MetaCyc_GH82_6000_MONOMER.
- RNase III mRNA processing substrate <=> RNase III processing product mRNA + 2 a single-stranded RNA in the intracellular. MNXR19663_i (EC 3.1.26.3), encoded by MetaCyc_GH82_3218_MONOMER or MetaCyc_GH82_3716_MONOMER.
- RNase E mRNA processing substrate <=> RNase E processing product mRNA + a single-stranded RNA in the intracellular. MNXR24321_i (EC 3.1.26.12), encoded by MetaCyc_GH82_3218_MONOMER.
- RNase E degradation substrate mRNA <=> a single-stranded RNA in the intracellular. MNXR19661_i (EC 3.1.26.12), encoded by MetaCyc_GH82_3218_MONOMER.
- 5S rRNA + 2 a single-stranded RNA <=> 9S rRNA in the intracellular. MNXR24322_i (EC 3.1.26.12), encoded by MetaCyc_GH82_3218_MONOMER.
- a tRNA precursor with a 5' extension <=> a single-stranded RNA + an uncharged tRNA in the intracellular. MNXR24308_i (EC 3.1.26.5), encoded by MetaCyc_GH82_3218_MONOMER.
- RNase G degradation substrate mRNA <=> 2 a single-stranded RNA in the intracellular. MNXR24323_i (EC 3.1.26.12), encoded by MetaCyc_GH82_3218_MONOMER.
- a tRNA precursor with a short 3' extension <=> an uncharged tRNA + a nucleoside monophosphate in the intracellular. MNXR38002_i (EC 3.1.13.5), encoded by MetaCyc_GH82_5446_MONOMER.
- ribonucleoside diphosphate + an uncharged tRNA <=> a tRNA precursor with a short 3' extension + phosphate in the intracellular. MNXR38000_i (EC 2.7.7.56), encoded by MetaCyc_GH82_1879_MONOMER.
- a nucleoside monophosphate + polynucleotide <=> a tRNA precursor in the intracellular. MNXR61640_i (EC 3.1.13.5), encoded by MetaCyc_GH82_5446_MONOMER.
- a nucleoside monophosphate <=> RNase II degradation substrate mRNA in the intracellular. MNXR36848_i (EC 3.1.13.1), encoded by MetaCyc_GH82_3218_MONOMER or MetaCyc_GH82_4621_MONOMER.
- a nucleoside monophosphate <=> mutated tRNA in the intracellular. MNXR38004_i (EC 3.1.13.1), encoded by MetaCyc_GH82_4621_MONOMER.
- H2O + single-stranded DNA <=> a single-stranded oligodeoxyribonucleotide + a nucleoside monophosphate in the intracellular. MNXR61637_i (EC 3.1.11.6), encoded by MetaCyc_GH82_1786_MONOMER or MetaCyc_GH82_1787_MONOMER.
- H2O + ribonucleoside triphosphate <=> H(+) + diphosphate(3-) + a nucleoside monophosphate in the intracellular. MNXR36946_i (EC 3.6.1.19), encoded by MetaCyc_GH82_1880_MONOMER.
- H2O + a dinucleotide (nucleic acid) <=> 2 H(+) + 2 a nucleoside monophosphate in the intracellular. MNXR62054_i (EC 3.6.1.9), encoded by MetaCyc_GH82_5988_MONOMER.
- H2O + a nucleoside monophosphate <=> ribonucleoside + phosphate in the intracellular. 5'-ribonucleotide phosphohydrolase (EC 3.1.3.31, 3.1.3.5), encoded by MetaCyc_GH82_1380_MONOMER. KEGG R07297.
- 2 diphosphate(3-) + c-di-GMP(2-) <=> 2 GTP in the intracellular. GTP:GTP guanylyltransferase (EC 2.7.7.65), encoded by MetaCyc_GH82_702_MONOMER or MetaCyc_GH82_1202_MONOMER or MetaCyc_GH82_2473_MONOMER or MetaCyc_GH82_2951_MONOMER or MetaCyc_GH82_3134_MONOMER or MetaCyc_GH82_3152_MONOMER or MetaCyc_GH82_4526_MONOMER or MetaCyc_GH82_4723_MONOMER or MetaCyc_GH82_4752_MONOMER or MetaCyc_GH82_4968_MONOMER or MetaCyc_GH82_5374_MONOMER or MetaCyc_GH82_5593_MONOMER. KEGG R08057.
- H(+) + canavaninosuccinate + diphosphate(3-) + AMP <=> O-ureidohomoserine + ATP + L-aspartate(1-) in the intracellular. MNXR20784_i (EC 6.3.4.5), encoded by MetaCyc_GH82_3634_MONOMER.
- diphosphate(3-) + AMP + 3-[(3aS,4S,7aS)-7a-methyl-1,5-dioxo-octahydro-1H-inden-4-yl]propanoyl-CoA <=> CoA + ATP + 9,17-dioxo-1,2,3,4,10,19-hexanorandrostan-5-oate in the intracellular. MNXR22341_i (EC 6.2.1.3), no gene assigned.
- acetate + ATP + a [citrate-lyase] (thiol form) <=> diphosphate(3-) + AMP + a [citrate-lyase] (acetyl form) in the intracellular. MNXR20224_i (EC 6.2.1.22), no gene assigned.
- S-acetylphosphopantotheine(2-) + a [citrate-lyase] (thiol form) <=> D-pantetheine 4'-phosphate + a [citrate-lyase] (acetyl form) in the intracellular. MNXR19391_i (EC 2.3.1.49), no gene assigned.
- 6 H2O + a [citrate-lyase] (acetyl form) <=> 6 acetate + a [citrate-lyase] (thiol form) in the intracellular. MNXR20227_i (EC 3.1.2.16), no gene assigned.
- 2 H(+) + acetate + L-selenocysteine zwitterion <=> H(+) + O-acetyl-L-serine zwitterion + hydrogen selenide in the intracellular. O3-Acetyl-L-serine acetate-lyase (adding hydrogen sulfide) (EC 2.5.1.47), encoded by MetaCyc_GH82_1859_MONOMER or MetaCyc_GH82_3617_MONOMER. KEGG R03601.
- citrate + a [citrate-lyase] (acetyl form) <=> a [citrate-lyase] (citryl form) + acetate in the intracellular. MNXR20229_i (EC 2.8.3.10), encoded by MetaCyc_GH82_4334_MONOMER.
- oxaloacetate + a [citrate-lyase] (acetyl form) <=> a [citrate-lyase] (citryl form) in the intracellular. MNXR20228_i (EC 4.1.3.34), encoded by MetaCyc_GH82_4334_MONOMER.
- H(+) + diphosphate(3-) + GTP <=> H(+) + guanosine 3'-diphosphate 5'-triphosphate + H2O in the intracellular. MNXR63945_i (EC 3.1.7.2), encoded by MetaCyc_GH82_3207_MONOMER.
- Dimethylallyl diphosphate + polynucleotide <=> diphosphate(3-) + a tRNA containing N6-dimethylallyladenosine in the intracellular. MNXR63935_i (EC 2.5.1.75), encoded by MetaCyc_GH82_3276_MONOMER.
- ATP + messenger RNA <=> diphosphate(3-) + messenger RNA in the intracellular. MNXR62071_i (EC 2.7.7.19), encoded by MetaCyc_GH82_1902_MONOMER or MetaCyc_GH82_3546_MONOMER.
- H(+) + 2 phosphate <=> diphosphate(3-) + H2O in the intracellular. diphosphate phosphohydrolase (EC 3.6.1.1), encoded by MetaCyc_GH82_1595_MONOMER or MetaCyc_GH82_2921_MONOMER. KEGG R00004.
- a biotinylated [BCCP monomer] + diphosphate(3-) + AMP <=> a [biotin-carboxyl-carrier protein monomer] + ATP + biotin in the intracellular. MNXR20176_i (EC 6.3.4.15), encoded by MetaCyc_GH82_5929_MONOMER.
- diphosphate(3-) + AMP + octanoyl-CoA(4-) <=> CoA + ATP + octanoate in the intracellular. MNXR2041_i (EC 6.2.1.2, 6.2.1.3), no gene assigned.
- Dimethylallyl diphosphate + 3-methyl-1-(2,4,6-trihydroxyphenyl)butan-1-one <=> H(+) + 4-prenylphlorisovalerophenone + diphosphate(3-) in the intracellular. MNXR63392_i (EC 2.5.1.-), encoded by MetaCyc_GH82_3825_MONOMER.
- diphosphate(3-) + diprenylphlorisovalerophenone <=> 4-prenylphlorisovalerophenone + Dimethylallyl diphosphate in the intracellular. MNXR63391_i (EC 2.5.1.-), encoded by MetaCyc_GH82_3825_MONOMER.
- diphosphate(3-) + diprenylphlorisobutyrophenone <=> 4-prenylphlorisobutyrophenone + Dimethylallyl diphosphate in the intracellular. MNXR63394_i (EC 2.5.1.-), encoded by MetaCyc_GH82_3825_MONOMER.
- diphosphate(3-) + RNA <=> RNA + ribonucleoside triphosphate in the intracellular. MNXR14612_i (EC 2.7.7.48, 2.7.7.6), encoded by MetaCyc_GH82_1339_MONOMER or MetaCyc_GH82_1377_MONOMER or MetaCyc_GH82_1338_MONOMER.
- RNA + ribonucleoside diphosphate <=> RNA + phosphate in the intracellular. MNXR17217_i (EC 2.7.7.56, 2.7.7.8), encoded by MetaCyc_GH82_1879_MONOMER or MetaCyc_GH82_3253_MONOMER.
- RNA + H2O <=> a 3' phosphooligonucleotide + nucleoside 3'-phosphate in the intracellular. MNXR61660_i (EC 3.1.27.1, 3.1.27.5), encoded by MetaCyc_GH82_3218_MONOMER.
- H2O + a nucleoside 2',3'-cyclic phosphate <=> H(+) + nucleoside 3'-phosphate in the intracellular. Nucleoside-2',3'-cyclic-phosphate 3'-nucleotidohydrolase (EC 3.1.4.16), encoded by MetaCyc_GH82_3269_MONOMER. KEGG R03423.
- H(+) + ATP + ribonucleoside diphosphate <=> ribonucleoside triphosphate + ADP in the intracellular. ATP:nucleoside-diphosphate phosphotransferase (EC 2.7.4.6), encoded by MetaCyc_GH82_2671_MONOMER. KEGG R00331.
- diphosphate(3-) + AMP + MONOMER0-4166 + phosphate <=> carbamoyl phosphate(2-) + EG10487-MONOMER + ATP in the intracellular. MNXR24304_i (EC 2.1.3.-), encoded by MetaCyc_GH82_2565_MONOMER.
- 2 H(+) + diphosphate(3-) + AMP + a [tRNAIle2]-2-lysidine34 <=> a [tRNAIle2]-cytidine34 + ATP + L-lysinium(1+) in the intracellular. MNXR63196_i (EC 6.3.4.19), encoded by MetaCyc_GH82_1683_MONOMER.
- a polycistronic tRNA precursor <=> a tRNA precursor with a 5' extension and a short 3' extension + a polycistronic tRNA precursor in the intracellular. MNXR24313_i (EC 3.1.26.12), encoded by MetaCyc_GH82_3218_MONOMER.
- a polycistronic tRNA precursor <=> a polycistronic tRNA precursor + a tRNA precursor with a 5' extension and a long 3' trailer in the intracellular. MNXR24306_i (EC 3.1.26.12), encoded by MetaCyc_GH82_3218_MONOMER.
- DNA + an alkylated nucleobase <=> an alkylated DNA + H2O in the intracellular. MNXR61738_i (EC 3.2.2.21), encoded by MetaCyc_GH82_1650_MONOMER or MetaCyc_GH82_3567_MONOMER.
- DNA + 2,6-diamino-5-formamido-4-hydroxypyrimidine <=> a DNA containing ring-opened 7-methylguanine + H2O in the intracellular. MNXR36914_i (EC 3.2.2.23), encoded by MetaCyc_GH82_1118_MONOMER or MetaCyc_GH82_3112_MONOMER.
- H(+) + a peptidoglycan dimer (meso-diaminopimelate containing) + Undecaprenyl diphosphate <=> 2 N-acetylmuramoyl-L-alanyl-D-glutamyl-meso-2,6-diaminopimelyl-D-alanyl-D-alanine-diphosphoundecaprenyl-N-acetylglucosamine in the intracellular. MNXR63920_i (EC 2.4.1.129), encoded by MetaCyc_GH82_16_MONOMER or MetaCyc_GH82_2676_MONOMER or MetaCyc_GH82_3802_MONOMER.
- 2 Fe(2+) + 2 dioxygen <=> 2 Fe(3+) + 2 superoxide in the intracellular. MNXR22215_i, no gene assigned.
- H(+) + Fe(2+) + hydrogen peroxide <=> Fe(3+) + H2O + hydroxyl in the intracellular. MNXR62621_i, no gene assigned.
- H(+) + 8-oxo-dGTP <=> dGTP(3-) + hydroxyl in the intracellular. MNXR62372_i, no gene assigned.
- H(+) + 8-oxo-GTP <=> GTP + hydroxyl in the intracellular. MNXR62371_i, no gene assigned.
- 2 H(+) + 2 superoxide <=> hydrogen peroxide + dioxygen in the intracellular. superoxide:superoxide oxidoreductase (EC 1.15.1.1), encoded by MetaCyc_GH82_1174_MONOMER. KEGG R00275.
- H(+) + 2-iminoacetate + hydrogen peroxide <=> glycine + dioxygen in the intracellular. MNXR22261_i (EC 1.4.3.19), encoded by MetaCyc_GH82_775_MONOMER.
- 5,6,7,8-tetrahydrobiopterin + dioxygen + L-phenylalanine <=> 4a-hydroxytetrahydrobiopterin + L-tyrosine zwitterion in the intracellular. L-phenylalanine,tetrahydrobiopterin:oxygen oxidoreductase(4-hydroxylating) (EC 1.14.16.1), no gene assigned. KEGG R07211.
- 4 H(+) + H2O + 4 porphobilinogen(1-) <=> 4 H(+) + 4 NH4(+) + hydroxymethylbilane in the intracellular. MNXR37222_i (EC 2.5.1.61), encoded by MetaCyc_GH82_5927_MONOMER.
- H(+) + N-acetylmuramoyl-L-alanyl-D-glutamyl-L-lysyl-D-alanine-diphosphoundecaprenyl-N-acetylglucosamine + NH4(+) <=> H(+) + N-acetylmuramoyl-L-alanyl-D-isoglutaminyl-L-lysyl-D-alanyl-diphosphoundecaprenyl-N-acetylglucosamine + H2O in the intracellular. MNXR21404_i, no gene assigned.
- H(+) + N-acetylmuramoyl-L-alanyl-D-isoglutaminyl-N-(β-D-asparatyl)-L-lysyl-D-alanine-diphosphoundecaprenyl-N-acetylglucosamine + ADP + phosphate <=> N-acetylmuramoyl-L-alanyl-D-isoglutaminyl-L-lysyl-D-alanyl-diphosphoundecaprenyl-N-acetylglucosamine + ATP + D-aspartate(1-) in the intracellular. MNXR21403_i (EC 6.3.1.12), no gene assigned.
- H(+) + urea + L-canaline <=> L-canavanine + H2O in the intracellular. MNXR22554_i (EC 3.5.3.1), encoded by MetaCyc_GH82_654_MONOMER or MetaCyc_GH82_996_MONOMER or MetaCyc_GH82_2684_MONOMER or MetaCyc_GH82_5868_MONOMER.
- L-canavanine + fumarate(2-) <=> canavaninosuccinate in the intracellular. MNXR22505_i (EC 4.3.2.1), encoded by MetaCyc_GH82_3568_MONOMER.
- 2 H(+) + ferrocytochrome c3 <=> an oxidized cytochrome c3 + 2 H2 in the intracellular. MNXR61916_i (EC 1.12.2.1), encoded by MetaCyc_GH82_2556_MONOMER.
- nitrite + ferricytochrome <=> nitrate + ferrocytochrome in the intracellular. MNXR62049_i (EC 1.9.6.1), encoded by MetaCyc_GH82_1502_MONOMER.
- ADP + phosphate + succinyl-CoA <=> CoA + succinate(2-) + ATP in the intracellular. MNXR64187_i (EC 6.2.1.5), encoded by MetaCyc_GH82_5591_MONOMER or MetaCyc_GH82_4248_MONOMER or MetaCyc_GH82_5590_MONOMER.
- H2O + dGDP + an oxidized NrdH glutaredoxin-like protein <=> GDP(2-) + a reduced NrdH glutaredoxin-like protein in the intracellular. MNXR63988_i (EC 1.17.4.-), no gene assigned.
- H2O + dADP + an oxidized NrdH glutaredoxin-like protein <=> ADP + a reduced NrdH glutaredoxin-like protein in the intracellular. MNXR63987_i (EC 1.17.4.-), no gene assigned.
- CDP + an oxidized NrdH glutaredoxin-like protein <=> H2O + dCDP + a reduced NrdH glutaredoxin-like protein in the intracellular. MNXR62119_i (EC 1.17.4.-), no gene assigned.
- UDP + a reduced NrdH glutaredoxin-like protein <=> H2O + dUDP + an oxidized NrdH glutaredoxin-like protein in the intracellular. MNXR63986_i (EC 1.17.4.-), no gene assigned.
- H(+) + CoA + itaconate(2-) + GTP <=> itaconyl-CoA(5-) + GDP(2-) + phosphate in the intracellular. Itaconate:CoA ligase (GDP-forming) (EC 6.2.1.4), encoded by MetaCyc_GH82_5591_MONOMER. KEGG R02405.
- H(+) + a dolichyl phosphate + GDP-alpha-D-mannose <=> GDP(2-) + a dolichyl β-D-mannosyl phosphate in the intracellular. MNXR61591_i (EC 2.4.1.83), encoded by MetaCyc_GH82_3615_MONOMER.
- H(+) + guanosine 3',5'-bis(diphosphate) + AMP <=> ATP + GDP(2-) in the intracellular. MNXR55552_i (EC 2.7.6.5), encoded by MetaCyc_GH82_3207_MONOMER.
- H(+) + 1-phosphatidyl-myo-inositol 2-mannose + GDP(2-) <=> a 1-phosphatidyl-1D-myo-inositol + GDP-alpha-D-mannose in the intracellular. MNXR61585_i (EC 2.4.1.57), encoded by MetaCyc_GH82_1625_MONOMER.
- H(+) + alpha-D-glucose 6-phosphate(2-) + GDP-D-glucose <=> H(+) + GDP(2-) + alpha,alpha-trehalose 6-phosphate(2-) in the intracellular. MNXR61575_i (EC 2.4.1.36), no gene assigned.
- H(+) + (S)-lactate + GTP <=> H(+) + (2S)-2-phospholactate + GDP(2-) in the intracellular. MNXR54908_i, no gene assigned.
- H(+) + alpha,alpha-trehalose 6-phosphate(2-) + ADP <=> alpha-D-glucose 6-phosphate(2-) + ADP-D-glucose in the intracellular. MNXR22870_i (EC 2.4.1.-), no gene assigned.
- H(+) + HSO(3)(-) <=> HSO(3)(-) in the intracellular. MNXR23192_i, no gene assigned.
- 2 a biotinylated [BCCP monomer] <=> a biotinylated [BCCP dimer] in the intracellular. MNXR22800_i, no gene assigned.
- H(+) + isobutyryl-CoA + FAD <=> H(+) + FADH2 + methylacrylyl-CoA in the intracellular. MNXR62024_i (EC 1.3.8.-), encoded by MetaCyc_GH82_966_MONOMER.
- H2O + methylacrylyl-CoA <=> 3-hydroxy-2-methylpropanoyl-CoA(4-) in the intracellular. MNXR62029_i (EC 4.2.1.17), encoded by MetaCyc_GH82_500_MONOMER or MetaCyc_GH82_965_MONOMER or MetaCyc_GH82_1587_MONOMER or MetaCyc_GH82_1604_MONOMER or MetaCyc_GH82_1675_MONOMER or MetaCyc_GH82_1924_MONOMER or MetaCyc_GH82_2061_MONOMER or MetaCyc_GH82_2173_MONOMER or MetaCyc_GH82_2177_MONOMER or MetaCyc_GH82_2202_MONOMER or MetaCyc_GH82_2203_MONOMER or MetaCyc_GH82_2348_MONOMER or MetaCyc_GH82_2352_MONOMER or MetaCyc_GH82_2364_MONOMER or MetaCyc_GH82_2367_MONOMER or MetaCyc_GH82_2711_MONOMER or MetaCyc_GH82_2721_MONOMER or MetaCyc_GH82_3864_MONOMER or MetaCyc_GH82_4098_MONOMER or MetaCyc_GH82_4763_MONOMER or MetaCyc_GH82_4979_MONOMER or MetaCyc_GH82_2170_MONOMER or MetaCyc_GH82_4042_MONOMER or MetaCyc_GH82_5906_MONOMER.
- H(+) + CoA + 3-hydroxy-2-isobutyrate <=> 3-hydroxy-2-methylpropanoyl-CoA(4-) + H2O in the intracellular. 3-Hydroxy-2-methylpropanoyl-CoA hydrolase (EC 3.1.2.4), encoded by MetaCyc_GH82_2202_MONOMER. KEGG R03352.
- a cis-3-enoyl-CoA <=> a trans-2-enoyl-CoA in the intracellular. MNXR20332_i (EC 5.3.3.8), encoded by MetaCyc_GH82_1517_MONOMER.
- H2O + a trans-2-enoyl-CoA <=> a (3R)-3-hydroxyacyl-CoA in the intracellular. MNXR22911_i (EC 4.2.1.119), encoded by MetaCyc_GH82_500_MONOMER or MetaCyc_GH82_965_MONOMER or MetaCyc_GH82_1587_MONOMER or MetaCyc_GH82_1604_MONOMER or MetaCyc_GH82_1675_MONOMER or MetaCyc_GH82_1924_MONOMER or MetaCyc_GH82_2061_MONOMER or MetaCyc_GH82_2173_MONOMER or MetaCyc_GH82_2177_MONOMER or MetaCyc_GH82_2202_MONOMER or MetaCyc_GH82_2203_MONOMER or MetaCyc_GH82_2348_MONOMER or MetaCyc_GH82_2352_MONOMER or MetaCyc_GH82_2364_MONOMER or MetaCyc_GH82_2367_MONOMER or MetaCyc_GH82_2711_MONOMER or MetaCyc_GH82_2721_MONOMER or MetaCyc_GH82_3864_MONOMER or MetaCyc_GH82_4098_MONOMER or MetaCyc_GH82_4763_MONOMER or MetaCyc_GH82_4979_MONOMER.
- a cis-2-enoyl-CoA + H2O <=> a (3R)-3-hydroxyacyl-CoA in the intracellular. MNXR22956_i (EC 4.2.1.17), encoded by MetaCyc_GH82_500_MONOMER or MetaCyc_GH82_965_MONOMER or MetaCyc_GH82_1587_MONOMER or MetaCyc_GH82_1604_MONOMER or MetaCyc_GH82_1675_MONOMER or MetaCyc_GH82_1924_MONOMER or MetaCyc_GH82_2061_MONOMER or MetaCyc_GH82_2173_MONOMER or MetaCyc_GH82_2177_MONOMER or MetaCyc_GH82_2202_MONOMER or MetaCyc_GH82_2203_MONOMER or MetaCyc_GH82_2348_MONOMER or MetaCyc_GH82_2352_MONOMER or MetaCyc_GH82_2364_MONOMER or MetaCyc_GH82_2367_MONOMER or MetaCyc_GH82_2711_MONOMER or MetaCyc_GH82_2721_MONOMER or MetaCyc_GH82_3864_MONOMER or MetaCyc_GH82_4098_MONOMER or MetaCyc_GH82_4763_MONOMER or MetaCyc_GH82_4979_MONOMER or MetaCyc_GH82_2170_MONOMER or MetaCyc_GH82_4042_MONOMER or MetaCyc_GH82_5906_MONOMER.
- 2 H2O + CTP(3-) <=> H(+) + 2 H(+) + CMP + 2 phosphate in the intracellular. MNXR9881_i (EC 3.6.1.5), no gene assigned.
- a primary alcohol + phosphate <=> phosphate monoester (0) + H2O in the intracellular. phosphate-monoester phosphohydrolase (EC 3.1.3.1, 3.1.3.2), encoded by MetaCyc_GH82_1082_MONOMER or MetaCyc_GH82_1537_MONOMER or MetaCyc_GH82_3618_MONOMER. KEGG R00626.
- acceptor beta-D-glucuronoside + H2O <=> a primary alcohol + D-glucuronate in the intracellular. MNXR61891_i (EC 3.2.1.31), no gene assigned.
- keto-D-fructuronate <=> D-glucuronate in the intracellular. MNXR61965_i (EC 5.3.1.12), no gene assigned.
- sn-glycerol 1-phosphate(2-) + a diacylglycerol prolipoprotein <=> a prolipoprotein + sn-glycerol 3-phosphate(2-) in the intracellular. MNXR63856_i, encoded by MetaCyc_GH82_1802_MONOMER.
- H2O + an all-trans-retinyl ester <=> oleate + all-trans-retinol in the intracellular. MNXR22237_i (EC 3.1.1.1), encoded by MetaCyc_GH82_264_MONOMER or MetaCyc_GH82_1997_MONOMER.
- H2O + a dietary all-trans-retinyl ester <=> oleate + all-trans-retinol in the intracellular. MNXR62631_i (EC 3.1.1.3), encoded by MetaCyc_GH82_1554_MONOMER or MetaCyc_GH82_4864_MONOMER or MetaCyc_GH82_5012_MONOMER.